Klebsiella_oxytoca_Metacyc (JunGeng/Microbiota-D3): 3,8-divinyl-chlorophyllide a biosynthesis II (anaerobic)
Organism: Klebsiella oxytoca
3 reactions and 4 genes.

- 4 H+ + uroporphyrinogen-III -> 4 CO2 + coproporphyrinogen III in the system. uroporphyrinogen-III decarboxylase;uroporphyrinogen decarboxylase;uroporphyrinogen III decarboxylase (EC 4.1.1.37), encoded by WP_014227501.1.
- coproporphyrinogen III + 2 S-Adenosyl-L-methionine -> 2 CO2 + 2 5'-deoxyadenosine + 2 L-methionine + protoporphyrinogen IX in the system. coproporphyrinogen dehydrogenase;coproporphyrinogen III dehydrogenase (EC 1.3.98.3), encoded by WP_032751248.1 or WP_047722781.1.
- 3 Menaquinones + protoporphyrinogen IX -> 3 MQH2 + protoporphyrin IX in the system. protoporphyrinogen dehydrogenase (EC 1.3.5.3), encoded by WP_025108385.1.